Cardiolipin Biosynthesis CL(8:0/18:2(9Z,11Z)/19:0/21:0) (SMP0241838)

Organism: Homo sapiens
Category: Metabolite Pathway / Metabolic

Summary:
Cardiolipin (CL) is an important component of the inner mitochondrial membrane where it constitutes about 20% of the total lipid composition. It is essential for the optimal function of numerous enzymes that are involved in mitochondrial energy metabolism (Wikipedia). Cardiolipin biosynthesis occurs mainly in the mitochondria, but there also exists an alternative synthesis route for CDP-diacylglycerol that takes place in the endoplasmic reticulum. This second route may supplement this pathway. All membrane-localized enzymes are coloured dark green in the image. First, dihydroxyacetone phosphate (or glycerone phosphate) from glycolysis is used by the cytosolic enzyme glycerol-3-phosphate dehydrogenase [NAD(+)] to synthesize sn-glycerol 3-phosphate. Second, the mitochondrial outer membrane enzyme glycerol-3-phosphate acyltransferase esterifies an acyl-group to the sn-1 position of sn-glycerol 3-phosphate to form 1-acyl-sn-glycerol 3-phosphate (lysophosphatidic acid or LPA). Third, the enzyme 1-acyl-sn-glycerol-3-phosphate acyltransferase converts LPA into phosphatidic acid (PA or 1,2-diacyl-sn-glycerol 3-phosphate) by esterifying an acyl-group to the sn-2 position of the glycerol backbone. PA is then transferred to the inner mitochondrial membrane to continue cardiolipin synthesis. Fourth, magnesium-dependent phosphatidate cytidylyltransferase catalyzes the conversion of PA into CDP-diacylglycerol. Fifth, CDP-diacylglycerol--glycerol-3-phosphate 3-phosphatidyltransferase synthesizes phosphatidylglycerophosphate (PGP). Sixth, phosphatidylglycerophosphatase and protein-tyrosine phosphatase dephosphorylates PGP to form phosphatidylglycerol (PG). Last, cardiolipin synthase catalyzes the synthesis of cardiolipin by transferring a phosphatidyl group from a second CDP-diacylglycerol to PG. It requires a divalent metal cation cofactor.

Reactions among these elements:
1. Dihydroxyacetone phosphate + NADH => Glycerol 3-phosphate + NAD; catalysed by Glycerol-3-phosphate dehydrogenase [NAD(+)], cytoplasmic (GPD1)
2. Octanoyl-CoA + Glycerol 3-phosphate => Coenzyme A + LysoPA(8:0/0:0); catalysed by Glycerol-3-phosphate acyltransferase (GPAM)

Proteins:
Glycerol-3-phosphate dehydrogenase [NAD(+)], cytoplasmic (GPD1, P21695); 1-Acyl-sn-glycerol-3-phosphate acyltransferase epsilon (AGPAT5, Q9NUQ2); Phosphatidate cytidylyltransferase 2 (CDS2, O95674); CDP-diacylglycerol--glycerol-3-phosphate 3-phosphatidyltransferase, mitochondrial (PGS1, Q32NB8); Phosphatidylglycerophosphatase and protein-tyrosine phosphatase 1 (PTPMT1, Q8WUK0); Cardiolipin synthase (CRLS1, Q9UJA2); Glycerol-3-phosphate acyltransferase

Genes in the diagram:
GPAM

Metabolites:
(9Z,11Z)-Octadecadienoyl-CoA; Coenzyme A; Cytidine monophosphate; Cytidine triphosphate; Dihydroxyacetone phosphate; Glycerol 3-phosphate; Hydrogen Ion; LysoPA(8:0/0:0); NAD; NADH; Octanoyl-CoA; PG(16:0/16:0); Phosphate; Pyrophosphate; Water

References:
PMID 16678169, PMID 21173190, PMID 22409430, PMID 18238778, PMID 16460752, PMID 24549054, PMID 7772607, PMID 14702039, PMID 17974005